Path2Models BMID000000140847: D-Alanine metabolism
Organism: Chlamydophila felis (strain Fe/C-56)
1 reaction and 2 genes.
The model assigns no subsystems; reactions are grouped by the KEGG pathway of their KEGG reaction, so a group may be only a fragment of its pathway. Arrows are two-way because the pipeline did not curate directions.

1. D-alanine:D-alanine ligase (ADP-forming), EC 6.3.2.4
   H(+) + D-alanyl-D-alanine + ADP + phosphate <-> 2 D-alanine zwitterion + ATP  (intracellular)
   Genes: CF0153 or MetaCyc_GJCG_161_MONOMER

Genes: CF0153, MetaCyc_GJCG_161_MONOMER